# Cardiolipin Biosynthesis CL(i-15:0/16:0/17:0/a-21:0) (PW321530)

Organism: Mus musculus
Category: Metabolic
Propagated by homology from PW237668

## Description
Cardiolipin (CL) is an important component of the inner mitochondrial membrane where it constitutes about 20% of the total lipid composition. It is essential for the optimal function of numerous enzymes that are involved in mitochondrial energy metabolism (Wikipedia). Cardiolipin biosynthesis occurs mainly in the mitochondria, but there also exists an alternative synthesis route for CDP-diacylglycerol that takes place in the endoplasmic reticulum. This second route may supplement this pathway. All membrane-localized enzymes are coloured dark green in the image. First, dihydroxyacetone phosphate (or glycerone phosphate) from glycolysis is used by the cytosolic enzyme glycerol-3-phosphate dehydrogenase [NAD(+)] to synthesize sn-glycerol 3-phosphate. Second, the mitochondrial outer membrane enzyme glycerol-3-phosphate acyltransferase esterifies an acyl-group to the sn-1 position of sn-glycerol 3-phosphate to form 1-acyl-sn-glycerol 3-phosphate (lysophosphatidic acid or LPA). Third, the enzyme 1-acyl-sn-glycerol-3-phosphate acyltransferase converts LPA into phosphatidic acid (PA or 1,2-diacyl-sn-glycerol 3-phosphate) by esterifying an acyl-group to the sn-2 position of the glycerol backbone. PA is then transferred to the inner mitochondrial membrane to continue cardiolipin synthesis. Fourth, magnesium-dependent phosphatidate cytidylyltransferase catalyzes the conversion of PA into CDP-diacylglycerol. Fifth, CDP-diacylglycerol--glycerol-3-phosphate 3-phosphatidyltransferase synthesizes phosphatidylglycerophosphate (PGP). Sixth, phosphatidylglycerophosphatase and protein-tyrosine phosphatase dephosphorylates PGP to form phosphatidylglycerol (PG). Last, cardiolipin synthase catalyzes the synthesis of cardiolipin by transferring a phosphatidyl group from a second CDP-diacylglycerol to PG. It requires a divalent metal cation cofactor.

## Reactions among these elements
1. Dihydroxyacetone phosphate + NADH => Glycerol 3-phosphate + NAD; catalyst: Glycerol-3-phosphate dehydrogenase [NAD(+)], cytoplasmic (Gpd1)
2. Isopentadecanoyl-CoA + Glycerol 3-phosphate => Coenzyme A + LysoPA(i-15:0/0:0); catalyst: Glycerol-3-phosphate acyltransferase

## Proteins
Glycerol-3-phosphate dehydrogenase [NAD(+)], cytoplasmic (Gpd1, P13707); Glycerol-3-phosphate dehydrogenase [NAD(+)], cytoplasmic (Gpd1, Q5DTS5); 1-Acyl-sn-glycerol-3-phosphate acyltransferase epsilon (Agpat5, Q9D1E8); 1-acyl-sn-glycerol-3-phosphate acyltransferase epsilon (Agpat5, Q8CGN6); Phosphatidate cytidylyltransferase 2 (Cds2, Q99L43); Phosphatidate cytidylyltransferase 2 (Cds2, Q6NSU1); CDP-diacylglycerol--glycerol-3-phosphate 3-phosphatidyltransferase, mitochondrial (Pgs1, Q8BHF7); CDP-diacylglycerol--glycerol-3-phosphate 3-phosphatidyltransferase, mitochondrial (Pgs1, Q8R4R7); Phosphatidylglycerophosphatase and protein-tyrosine phosphatase 1 (Ptpmt1, Q66GT5); Phosphatidylglycerophosphatase and protein-tyrosine phosphatase 1 (Ptpmt1, Q9D622); Glycerol-3-phosphate acyltransferase; Cardiolipin synthase

## Genes in the diagram
Gpam, Crls1

## Metabolites
Coenzyme A; Cytidine monophosphate; Cytidine triphosphate; Dihydroxyacetone phosphate; Glycerol 3-phosphate; Hydrogen Ion; Isopentadecanoyl-CoA; LysoPA(i-15:0/0:0); NAD; NADH; PA(i-15:0/16:0); PG(16:0/16:0); Phosphate; Pyrophosphate; Water